Purine catabolism in Escherichia sp.
Subsystem of Escherichia sp. 1_1_43 (cgj-tang/MAMBO_MCMC_run), a genome-scale metabolic model of Escherichia sp.. It holds 4 reactions and 3 genes.
The model file names no subsystems; reactions are grouped by the subsystem or pathway that their identifiers have in BiGG, VMH, KEGG or MetaCyc, so a group may be only a fragment of its pathway.

reaction | equation | compartment | EC | gene rule | PMID
ALLTNRS: R06605 (unclear reaction, KEGG) | 5-Hydroxy-2-oxo-4-ureido-2,5-dihydro-1H-imidazole-5-carboxylate + H+ -> (R)-Allantoin + CO2 | cytosol | - | - | -
ALLTNS: 2-oxo-4-hydroxy-4-carboxy-5-ureidoimidazoline decarboxylase | 5-Hydroxy-2-oxo-4-ureido-2,5-dihydro-1H-imidazole-5-carboxylate + H+ -> Allantoin + CO2 | cytosol | 4.1.1.97 | - | -
RE3352C: RE3352 | 5-Hydroxyisourate + H2O <-> Allantoin + CO2 | cytosol | 1.1.1.184 | - | -
r0502: xanthine:NAD+ oxidoreductase Purine metabolism EC:1.17.1.4 | H2O + NAD+ + Xanthine -> H+ + NADH + Urate | cytosol | 1.17.1.4 | 0000000.0.peg.1213 and 0000000.0.peg.1214 and 0000000.0.peg.1215 | -

Genes: 0000000.0.peg.1213, 0000000.0.peg.1214, 0000000.0.peg.1215